Path2Models BMID000000140856: Pyruvate metabolism
Organism: Shewanella baltica (strain OS195)
40 reactions and 78 genes.
The model assigns no subsystems; reactions are grouped by the KEGG pathway of their KEGG reaction, so a group may be only a fragment of its pathway. Arrows are two-way because the pipeline did not curate directions.

reaction | equation | compartment | EC | gene rule | PMID
Acetyl-CoA:acetyl-CoA C-acetyltransferase | CoA + acetoacetyl-CoA(4-) ⇌ 2 acetyl-CoA(4-) | intracellular | 2.3.1.16, 2.3.1.9 | Sbal195_1525 | -
acetyl-CoA:enzyme N6-(dihydrolipoyl)lysine S-acetyltransferase | dihydrolipoylprotein + acetyl-CoA(4-) ⇌ CoA + [Dihydrolipoyllysine-residue acetyltransferase] S-acetyldihydrolipoyllysine | intracellular | 2.3.1.12 | Sbal195_4053 or Sbal195_4052 or Sbal195_4054 | -
R03270 | H(+) + [Dihydrolipoyllysine-residue acetyltransferase] S-acetyldihydrolipoyllysine + Thiamine diphosphate ⇌ 2-Hydroxyethyl-ThPP + Enzyme N6-(lipoyl)lysine | intracellular | 1.2.4.1 | Sbal195_4054 or Sbal195_4052 or Sbal195_4053 | -
pyruvate:thiamin diphosphate acetaldehydetransferase (decarboxylating) | H(+) + H(+) + pyruvate + Thiamine diphosphate ⇌ CO(2) + 2-Hydroxyethyl-ThPP | intracellular | 1.2.4.1, 2.2.1.6, 4.1.1.1 | Sbal195_4054 or Sbal195_2490 or Sbal195_2491 or Sbal195_4127 or Sbal195_4128 or Sbal195_4052 or Sbal195_4053 or MetaCyc_GH6B_4186_MONOMER | -
ATP:oxaloacetate carboxy-lyase (transphosphorylating;phosphoenolpyruvate-forming) | CO(2) + ADP + phosphoenolpyruvate ⇌ ATP + oxaloacetate | intracellular | 4.1.1.49 | Sbal195_0149 or Sbal195_4214 or MetaCyc_GH6B_154_MONOMER | -
(S)-malate:NAD+ oxidoreductase | H(+) + NADH(2-) + oxaloacetate ⇌ NAD(+) + (S)-malate | intracellular | 1.1.1.299, 1.1.1.37, 1.1.1.38 | Sbal195_3809 or MetaCyc_GH6B_3243_MONOMER | -
(S)-malate hydro-lyase (fumarate-forming) | H2O + fumarate(2-) ⇌ (S)-malate | intracellular | 4.2.1.2 | Sbal195_0537 or Sbal195_1951 or MetaCyc_GH6B_562_MONOMER | -
(S)-malate:NAD+ oxidoreductase (decarboxylating) | NAD(+) + (S)-malate ⇌ NADH(2-) + CO(2) + pyruvate | intracellular | 1.1.1.38, 1.1.1.39, 1.1.1.40, 4.1.1.3 | Sbal195_3757 or Sbal195_0499 or MetaCyc_GH6B_3933_MONOMER or MetaCyc_GH6B_3880_MONOMER | -
phosphate:oxaloacetate carboxy-lyase (adding phosphate;phosphoenolpyruvate-forming) | H(+) + oxaloacetate + phosphate ⇌ CO(2) + H2O + phosphoenolpyruvate | intracellular | 4.1.1.31 | Sbal195_4214 or Sbal195_0149 | -
oxaloacetate carboxy-lyase (pyruvate-forming) | H(+) + oxaloacetate ⇌ CO(2) + pyruvate | intracellular | 1.1.1.38, 1.1.1.40, 4.1.1.-, 4.1.1.3 | Sbal195_1125 or Sbal195_1126 or Sbal195_1127 or MetaCyc_GH6B_1161_MONOMER | -
(S)-Malate:NADP+ oxidoreductase(oxaloacetate-decarboxylating) | CO(2) + pyruvate + NADPH ⇌ NADP(+) + (S)-malate | intracellular | 1.1.1.38, 1.1.1.39, 1.1.1.40, 4.1.1.3 | Sbal195_0499 or MetaCyc_GH6B_3933_MONOMER or MetaCyc_GH6B_524_MONOMER | -
acetyl-CoA:glyoxylate C-acetyltransferase (thioester-hydrolysing, carboxymethyl-forming) | H2O + acetyl-CoA(4-) + glyoxylate ⇌ H(+) + CoA + (S)-malate | intracellular | 2.3.3.9, 4.1.3.2 | Sbal195_1343 or Sbal195_4435 or MetaCyc_GH6B_4575_MONOMER or MetaCyc_GH6B_1380_MONOMER | -
(S)-malate:NADP+ oxidoreductase | H(+) + oxaloacetate + NADPH ⇌ NADP(+) + (S)-malate | intracellular | 1.1.1.299, 1.1.1.82 | Sbal195_3809 or MetaCyc_GH6B_3933_MONOMER | -
Acetaldehyde:NADP+ oxidoreductase | H2O + NADP(+) + acetaldehyde ⇌ 2 H(+) + acetate + NADPH | intracellular | 1.2.1.3, 1.2.1.4, 1.2.1.5 | Sbal195_0251 | -
Acetaldehyde:NAD+ oxidoreductase | H2O + acetaldehyde + NAD(+) ⇌ 2 H(+) + NADH(2-) + acetate | intracellular | 1.17.1.4, 1.2.1.18, 1.2.1.19, 1.2.1.21, 1.2.1.22, 1.2.1.24, 1.2.1.28, 1.2.1.3, 1.2.1.31, 1.2.1.32, 1.2.1.36, 1.2.1.39, 1.2.1.41, 1.2.1.46, 1.2.1.47, 1.2.1.48, 1.2.1.5, 1.2.1.69, 1.2.1.8, 1.5.1.12 | Sbal195_0251 or MetaCyc_GH6B_269_MONOMER or MetaCyc_GH6B_1047_MONOMER or MetaCyc_GH6B_1069_MONOMER or MetaCyc_GH6B_1222_MONOMER | -
ATP:acetate phosphotransferase | acetyl phosphate(2-) + ADP ⇌ acetate + ATP | intracellular | 2.7.2.1, 2.7.2.15 | Sbal195_2772 or MetaCyc_GH6B_2859_MONOMER | -
ATP:acetate adenylyltransferase | H(+) + acetate + ATP ⇌ diphosphate(3-) + acetyl AMP | intracellular | 6.2.1.1 | Sbal195_1791 | -
acetyl adenylate:CoA acetyltransferase | H(+) + AMP + acetyl-CoA(4-) ⇌ CoA + acetyl AMP | intracellular | 6.2.1.1 | Sbal195_1791 | -
diphosphate:acetate phosphotransferase | acetyl phosphate(2-) + phosphate ⇌ diphosphate(3-) + acetate | intracellular | 2.7.2.12 | Sbal195_2772 | -
Acetyl phosphate phosphohydrolase | H2O + acetyl phosphate(2-) ⇌ H(+) + acetate + phosphate | intracellular | 3.6.1.7 | Sbal195_2513 | -
Acetate:CoA ligase (ADP-forming) | CoA + acetate + ATP ⇌ acetyl-CoA(4-) + ADP + phosphate | intracellular | 6.2.1.13 | Sbal195_1791 or MetaCyc_GH6B_1842_MONOMER | -
acetyl-CoA:3-methyl-2-oxobutanoate C-acetyltransferase (thioester-hydrolysing, carboxymethyl-forming) | H2O + acetyl-CoA(4-) + 3-methyl-2-oxobutanoate ⇌ H(+) + CoA + (2S)-2-isopropylmalate(2-) | intracellular | 2.3.3.13, 4.1.3.12 | Sbal195_0397 or MetaCyc_GH6B_415_MONOMER | -
acetaldehyde:NAD+ oxidoreductase (CoA-acetylating) | H(+) + NADH(2-) + acetyl-CoA(4-) ⇌ CoA + acetaldehyde + NAD(+) | intracellular | 1.2.1.10 | Sbal195_1955 or MetaCyc_GH6B_269_MONOMER or MetaCyc_GH6B_1047_MONOMER or MetaCyc_GH6B_1069_MONOMER or MetaCyc_GH6B_1222_MONOMER | -
enzyme N6-(dihydrolipoyl)lysine:NAD+ oxidoreductase | H(+) + NADH(2-) + Enzyme N6-(lipoyl)lysine ⇌ dihydrolipoylprotein + NAD(+) | intracellular | 1.8.1.4 | Sbal195_4052 or Sbal195_2627 or Sbal195_2628 or Sbal195_2199 or Sbal195_2200 or Sbal195_2201 or Sbal195_4053 or Sbal195_4054 | -
(R)-Lactate:NAD+ oxidoreductase | H(+) + NADH(2-) + pyruvate ⇌ (R)-lactate + NAD(+) | intracellular | 1.1.1.28 | Sbal195_3629 or MetaCyc_GH6B_3752_MONOMER | -
(R)-S-Lactoylglutathione hydrolase | H(+) + (R)-lactate + glutathione ⇌ (R)-S-lactoylglutathionate(1-) + H2O | intracellular | 3.1.2.6 | Sbal195_2059 or MetaCyc_GH6B_2112_MONOMER | -
(R)-S-Lactoylglutathione methylglyoxal-lyase (isomerizing) | methylglyoxal + glutathione ⇌ (R)-S-lactoylglutathionate(1-) | intracellular | 4.4.1.5 | Sbal195_2104 or MetaCyc_GH6B_2158_MONOMER | -
(S)-Lactate:NAD+ oxidoreductase | H(+) + NADH(2-) + pyruvate ⇌ (S)-lactate + NAD(+) | intracellular | 1.1.1.27 | MetaCyc_GH6B_3933_MONOMER | -
acetyl-CoA:phosphate acetyltransferase | CoA + acetyl phosphate(2-) ⇌ acetyl-CoA(4-) + phosphate | intracellular | 2.3.1.8 | Sbal195_2773 or MetaCyc_GH6B_2860_MONOMER | -
Acetyl-CoA:formate C-acetyltransferase | CoA + pyruvate ⇌ acetyl-CoA(4-) + formate | intracellular | 1.97.1.4, 2.3.1.54 | Sbal195_2769 or Sbal195_4052 or Sbal195_4053 or Sbal195_4054 or MetaCyc_GH6B_2856_MONOMER | -
Acetyl-CoA:carbon-dioxide ligase (ADP-forming) | H(+) + malonyl-CoA(5-) + ADP + phosphate ⇌ acetyl-CoA(4-) + ATP + bicarbonate | intracellular | 6.4.1.2 | Sbal195_3981 | -
Pyruvate:carbon-dioxide ligase (ADP-forming) | pyruvate + ATP + bicarbonate ⇌ H(+) + oxaloacetate + ADP + phosphate | intracellular | 6.4.1.1 | Sbal195_1125 or Sbal195_1126 or Sbal195_1127 | -
GTP:oxaloacetate carboxy-lyase (adding GTP;phosphoenolpyruvate-forming) | H(+) + oxaloacetate + GTP ⇌ CO(2) + GDP(2-) + phosphoenolpyruvate | intracellular | 4.1.1.32 | Sbal195_0149 or Sbal195_4214 | -
pyruvate:ferredoxin 2-oxidoreductase (CoA-acetylating) | H(+) + CO(2) + reduced ferredoxin + acetyl-CoA(4-) ⇌ CoA + oxidized ferredoxin + pyruvate | intracellular | 1.2.7.-, 1.2.7.1 | Sbal195_2769 or Sbal195_4052 or Sbal195_4053 or Sbal195_4054 | -
ATP:pyruvate 2-O-phosphotransferase | pyruvate + ATP ⇌ H(+) + ADP + phosphoenolpyruvate | intracellular | 2.7.1.40 | Sbal195_2173 or Sbal195_2493 or Sbal195_2601 or MetaCyc_GH6B_2235_MONOMER | -
ATP:pyruvate,water phosphotransferase | H2O + pyruvate + ATP ⇌ 2 H(+) + AMP + phosphoenolpyruvate + phosphate | intracellular | 2.7.9.2 | Sbal195_2601 or Sbal195_2173 or MetaCyc_GH6B_2669_MONOMER | -
NTP:pyruvate O2-phosphotransferase | pyruvate + ribonucleoside triphosphate ⇌ ribonucleoside diphosphate + phosphoenolpyruvate | intracellular | 2.7.1.40 | Sbal195_2173 or Sbal195_2601 | -
ITP:oxaloacetate carboxy-lyase (adding ITP; phosphoenolpyruvate-forming) | H(+) + CO(2) + phosphoenolpyruvate + IDP ⇌ ITP(3-) + oxaloacetate | intracellular | 4.1.1.32, 4.1.1.49 | Sbal195_0149 or Sbal195_4214 | -
Acetyl-CoA hydrolase | H2O + acetyl-CoA(4-) ⇌ H(+) + CoA + acetate | intracellular | 3.1.2.1 | MetaCyc_GH6B_1592_MONOMER | -
Succinate:ubiquinone oxidoreductase | succinate(2-) + Ubiquinone ⇌ Ubiquinol + fumarate(2-) | intracellular | 1.3.5.1 | Sbal195_0641 or Sbal195_0642 or Sbal195_0643 or Sbal195_2629 or Sbal195_2630 or Sbal195_2631 or Sbal195_2632 or Sbal195_3628 or Sbal195_4075 or Sbal195_4076 or Sbal195_4077 or Sbal195_4078 or Sbal195_4325 | -